Cardiolipin Biosynthesis CL(i-13:0/a-15:0/i-18:0/i-15:0) (SMP0055811, PW056728)

Organism: Homo sapiens
Category: Disease

Description:
Cardiolipin (CL) is an important component of the inner mitochondrial membrane where it constitutes about 20% of the total lipid composition. It is essential for the optimal function of numerous enzymes that are involved in mitochondrial energy metabolism. (Wikipedia) Cardiolipin biosynthesis occurs mainly in the mitochondria, but there also exists an alternative synthesis route for CDP-diacylglycerol that takes place in the endoplasmic reticulum. This second route may supplement this pathway. All membrane-localized enzymes are coloured dark green in the image. First, dihydroxyacetone phosphate (or glycerone phosphate) from glycolysis is used by the cytosolic enzyme glycerol-3-phosphate dehydrogenase [NAD(+)] to synthesize sn-glycerol 3-phosphate. Second, the mitochondrial outer membrane enzyme glycerol-3-phosphate acyltransferase esterifies an acyl-group to the sn-1 position of sn-glycerol 3-phosphate to form 1-acyl-sn-glycerol 3-phosphate (lysophosphatidic acid or LPA). Third, the enzyme 1-acyl-sn-glycerol-3-phosphate acyltransferase converts LPA into phosphatidic acid (PA or 1,2-diacyl-sn-glycerol 3-phosphate) by esterifying an acyl-group to the sn-2 position of the glycerol backbone. PA is then transferred to the inner mitochondrial membrane to continue cardiolipin synthesis. Fourth, magnesium-dependent phosphatidate cytidylyltransferase catalyzes the conversion of PA into CDP-diacylglycerol. Fifth, CDP-diacylglycerol--glycerol-3-phosphate 3-phosphatidyltransferase synthesizes phosphatidylglycerophosphate (PGP). Sixth, phosphatidylglycerophosphatase and protein-tyrosine phosphatase dephosphorylates PGP to form phosphatidylglycerol (PG). Last, cardiolipin synthase catalyzes the synthesis of cardiolipin by transferring a phosphatidyl group from a second CDP-diacylglycerol to PG. It requires a divalent metal cation cofactor. Newly synthesized cardiolipins undergo remodeling, a process carried out by the enzyme tafazzin. A mutated tafazzin gene disrupts this post-synthetic remodeling and causes Barth syndrome (BTHS), an X-linked human disease (PMID: 16973164). BTHS patients seem to lack acyl specificity and consequently, many potential cardiolipin species can exist (PMID: 16226238).

Steps:
1. NADH + Dihydroxyacetone phosphate + Hydrogen Ion => NAD + Glycerol 3-phosphate; catalyst: Glycerol-3-phosphate dehydrogenase [NAD(+)], cytoplasmic (GPD1)
2. Isotridecanoyl-CoA + Glycerol 3-phosphate => Coenzyme A + LPA(i-13:0/0:0); catalyst: Glycerol-3-phosphate acyltransferase 1, mitochondrial (GPAM)
3. LPA(i-13:0/0:0) + Anteisopentadecanoyl-CoA => Coenzyme A + PA(i-13:0/a-15:0); catalyst: 1-acyl-sn-glycerol-3-phosphate acyltransferase epsilon (AGPAT5)
4. Cytidine triphosphate + PA(i-13:0/a-15:0) => CDP-DG(i-13:0/a-15:0) + Pyrophosphate; catalyst: Phosphatidate cytidylyltransferase 2 (CDS2); EC 2.7.7.41
5. CDP-DG(i-13:0/a-15:0) + Glycerol 3-phosphate => PGP(i-13:0/a-15:0) + Cytidine monophosphate; catalyst: CDP-diacylglycerol--glycerol-3-phosphate 3-phosphatidyltransferase, mitochondrial (PGS1); EC 2.7.8.5
6. PGP(i-13:0/a-15:0) + Water => PG(i-13:0/a-15:0) + Phosphate; catalyst: Phosphatidylglycerophosphatase and protein-tyrosine phosphatase 1 (PTPMT1)
7. PG(i-13:0/a-15:0) + CDP-DG(i-18:0/i-15:0) => Cytidine monophosphate + CL(i-13:0/a-15:0/i-18:0/i-15:0); catalyst: Cardiolipin synthase (CRLS1)

Linked pathways:
Glycolysis via Dihydroxyacetone phosphate

Proteins:
Phosphatidate cytidylyltransferase 2 (CDS2, O95674); Cardiolipin synthase (CRLS1, Q9UJA2); CDP-diacylglycerol--glycerol-3-phosphate 3-phosphatidyltransferase, mitochondrial (PGS1, Q32NB8); Glycerol-3-phosphate acyltransferase 1, mitochondrial (GPAM, Q9HCL2); Glycerol-3-phosphate dehydrogenase [NAD(+)], cytoplasmic (GPD1, P21695); Phosphatidylglycerophosphatase and protein-tyrosine phosphatase 1 (PTPMT1, Q8WUK0); 1-acyl-sn-glycerol-3-phosphate acyltransferase epsilon (AGPAT5, Q9NUQ2)

Metabolites:
Anteisopentadecanoyl-CoA; CDP-DG(i-13:0/a-15:0); CDP-DG(i-18:0/i-15:0); CL(i-13:0/a-15:0/i-18:0/i-15:0); Coenzyme A; Cytidine monophosphate; Cytidine triphosphate; Dihydroxyacetone phosphate; Glycerol 3-phosphate; Hydrogen Ion; Isotridecanoyl-CoA; LPA(i-13:0/0:0); NAD; NADH; PA(i-13:0/a-15:0); PG(i-13:0/a-15:0); PGP(i-13:0/a-15:0); Phosphate; Pyrophosphate; Water

References:
PMID 16678169, PMID 21173190, PMID 22409430, PMID 18238778, PMID 16460752, PMID 24549054, PMID 7772607, PMID 14702039, PMID 17974005